Sphingolipid metabolism in Saccharomyces cerevisiae S288C
Subsystem of Model Exported from COBRA Toolbox (hongzhonglu/yeast_GEM_multi_omics_analysis), a genome-scale metabolic model of Saccharomyces cerevisiae S288C. It holds 87 reactions and 20 genes.

reaction | equation | compartment | EC | gene rule | PMID
r_0596: IPS phospholipase C | H2O + mannosylinositol phosphorylceramide A (C24) => ceramide-1 (C24) + mannose-1D-myo-inositol 1-phosphate | cytoplasm | - | ISC1 | -
r_0259: ceramide-1 hydroxylase (24C) | ceramide-1 (C24) + H+ + NADPH + oxygen => ceramide-2 (C24) + H2O + NADP(+) | cytoplasm | - | SUR2 | -
r_0267: ceramide-3 synthase (24C) | ceramide-2 (C24) + H+ + NADPH + oxygen => ceramide-3 (C24) + H2O + NADP(+) | cytoplasm | - | SCS7 | -
r_0269: ceramide-4 synthase (24C) | ceramide-3 (C24) + H+ + NADPH + oxygen => ceramide-4 (C24) + H2O + NADP(+) | cytoplasm | - | SCS7 | -
r_0342: dihydroceramidase | ceramide-2 (C24) + H2O => lignoceric acid + phytosphingosine | cytoplasm | - | YDC1 | -
r_0340: dihydroceramidase | lignoceric acid + sphinganine <=> ceramide-1 (C24) + H2O | cytoplasm | - | YDC1 | -
r_0260: ceramide-1 hydroxylase (24C) | ceramide-1 (C24) + H+ + NADPH + oxygen => ceramide-2' (C24) + H2O + NADP(+) | cytoplasm | - | SCS7 | -
r_0265: ceramide-2 synthase (24C) | phytosphingosine + tetracosanoyl-CoA => ceramide-2 (C24) + CoA + H+ | cytoplasm | - | LAC1 and LAG1 and LIP1 | -
r_0266: ceramide-2 synthase (26C) | hexacosanoyl-CoA + phytosphingosine => ceramide-2 (C26) + CoA + H+ | cytoplasm | - | LAC1 and LAG1 and LIP1 | -
r_0268: ceramide-3 synthase (26C) | ceramide-2 (C26) + H+ + NADPH + oxygen => ceramide-3 (C26) + H2O + NADP(+) | cytoplasm | - | SCS7 | -
r_0270: ceramide-4 synthase (26C) | ceramide-3 (C26) + H+ + NADPH + oxygen => ceramide-4 (C26) + H2O + NADP(+) | cytoplasm | - | SCS7 | -
r_0343: dihydroceramidase | ceramide-2 (C26) + H2O => cerotic acid + phytosphingosine | cytoplasm | - | YDC1 | -
r_0341: dihydroceramidase | cerotic acid + sphinganine <=> ceramide-1 (C26) + H2O | cytoplasm | - | YDC1 | -
r_0261: ceramide-1 hydroxylase (26C) | ceramide-1 (C26) + H+ + NADPH + oxygen => ceramide-2 (C26) + H2O + NADP(+) | cytoplasm | - | SUR2 | -
r_0262: ceramide-1 hydroxylase (26C) | ceramide-1 (C26) + H+ + NADPH + oxygen => ceramide-2' (C26) + H2O + NADP(+) | cytoplasm | - | SCS7 | -
r_1006: sphingolipid long chain base kinase (phytosphingosine) | ATP + phytosphingosine => ADP + H+ + phytosphingosine 1-phosphate | cytoplasm | - | LCB5 or LCB4 | -
r_0921: Phytosphingosine phosphate lyase | phytosphingosine 1-phosphate => 2-hydroxyhexadecanal + O-phosphoethanolamine | cytoplasm | - | DPL1 | -
r_1004: sphingoid base-phosphate phosphatase (phytosphingosine 1-phosphate) | H2O + phytosphingosine 1-phosphate => phosphate + phytosphingosine | cytoplasm | - | LCB3 or YSR3 | -
r_0597: IPS phospholipase C | H2O + mannosylinositol phosphorylceramide A (C26) => ceramide-1 (C26) + mannose-1D-myo-inositol 1-phosphate | cytoplasm | - | ISC1 | -
r_0598: IPS phospholipase C | H2O + mannosylinositol phosphorylceramide B' (C24) => ceramide-2' (C24) + mannose-1D-myo-inositol 1-phosphate | cytoplasm | - | ISC1 | -
r_0599: IPS phospholipase C | H2O + mannosylinositol phosphorylceramide B' (C26) => ceramide-2' (C26) + mannose-1D-myo-inositol 1-phosphate | cytoplasm | - | ISC1 | -
r_0600: IPS phospholipase C | H2O + mannosylinositol phosphorylceramide B (C24) => ceramide-2 (C24) + mannose-1D-myo-inositol 1-phosphate | cytoplasm | - | ISC1 | -
r_0601: IPS phospholipase C | H2O + mannosylinositol phosphorylceramide B (C26) => ceramide-2 (C26) + mannose-1D-myo-inositol 1-phosphate | cytoplasm | - | ISC1 | -
r_0602: IPS phospholipase C | H2O + mannosylinositol phosphorylceramide C (C24) => ceramide-3 (C24) + mannose-1D-myo-inositol 1-phosphate | cytoplasm | - | ISC1 | -
r_0603: IPS phospholipase C | H2O + mannosylinositol phosphorylceramide C (C26) => ceramide-3 (C26) + mannose-1D-myo-inositol 1-phosphate | cytoplasm | - | ISC1 | -
r_0604: IPS phospholipase C | H2O + mannosylinositol phosphorylceramide D (C24) => ceramide-4 (C24) + mannose-1D-myo-inositol 1-phosphate | cytoplasm | - | ISC1 | -
r_0605: IPS phospholipase C | H2O + mannosylinositol phosphorylceramide D (C26) => ceramide-4 (C26) + mannose-1D-myo-inositol 1-phosphate | cytoplasm | - | ISC1 | -
r_0606: IPS phospholipase C | H2O + inositol phosphomannosylinositol phosphoceramide A (C24) => ceramide-1 (C24) + mannose-(1D-myo-inositol 1-phosphate)2 | cytoplasm | - | ISC1 | -
r_0607: IPS phospholipase C | H2O + inositol phosphomannosylinositol phosphoceramide A (C26) => ceramide-1 (C26) + mannose-(1D-myo-inositol 1-phosphate)2 | cytoplasm | - | ISC1 | -
r_0608: IPS phospholipase C | H2O + inositol phosphomannosylinositol phosphoceramide B' (C24) => ceramide-2' (C24) + mannose-(1D-myo-inositol 1-phosphate)2 | cytoplasm | - | ISC1 | -
r_0609: IPS phospholipase C | H2O + inositol phosphomannosylinositol phosphoceramide B' (C26) => ceramide-2' (C26) + mannose-(1D-myo-inositol 1-phosphate)2 | cytoplasm | - | ISC1 | -
r_0610: IPS phospholipase C | H2O + inositol phosphomannosylinositol phosphoceramide B (C24) => ceramide-2 (C24) + mannose-(1D-myo-inositol 1-phosphate)2 | cytoplasm | - | ISC1 | -
r_0611: IPS phospholipase C | H2O + inositol phosphomannosylinositol phosphoceramide B (C26) => ceramide-2 (C26) + mannose-(1D-myo-inositol 1-phosphate)2 | cytoplasm | - | ISC1 | -
r_0612: IPS phospholipase C | H2O + inositol phosphomannosylinositol phosphoceramide C (C24) => ceramide-3 (C24) + mannose-(1D-myo-inositol 1-phosphate)2 | cytoplasm | - | ISC1 | -
r_0613: IPS phospholipase C | H2O + inositol phosphomannosylinositol phosphoceramide C (C26) => ceramide-3 (C26) + mannose-(1D-myo-inositol 1-phosphate)2 | cytoplasm | - | ISC1 | -
r_0614: IPS phospholipase C | H2O + inositol phosphomannosylinositol phosphoceramide D (C24) => ceramide-4 (C24) + mannose-(1D-myo-inositol 1-phosphate)2 | cytoplasm | - | ISC1 | -
r_0615: IPS phospholipase C | H2O + inositol phosphomannosylinositol phosphoceramide D (C26) => ceramide-4 (C26) + mannose-(1D-myo-inositol 1-phosphate)2 | cytoplasm | - | ISC1 | -
r_0616: IPS phospholipase C | H2O + inositol-P-ceramide A (C24) => 1D-myo-inositol 3-phosphate + ceramide-1 (C24) + 2 H+ | cytoplasm | - | ISC1 | -
r_0617: IPS phospholipase C | H2O + inositol-P-ceramide A (C26) => 1D-myo-inositol 3-phosphate + ceramide-1 (C26) + 2 H+ | cytoplasm | - | ISC1 | -
r_0618: IPS phospholipase C | H2O + inositol-P-ceramide B' (C24) => 1D-myo-inositol 3-phosphate + ceramide-2' (C24) + 2 H+ | cytoplasm | - | ISC1 | -
r_0619: IPS phospholipase C | H2O + inositol-P-ceramide B' (C26) => 1D-myo-inositol 3-phosphate + ceramide-2' (C26) + 2 H+ | cytoplasm | - | ISC1 | -
r_0620: IPS phospholipase C | H2O + inositol-P-ceramide B (C24) => 1D-myo-inositol 3-phosphate + ceramide-2 (C24) + 2 H+ | cytoplasm | - | ISC1 | -
r_0621: IPS phospholipase C | H2O + inositol-P-ceramide B (C26) => 1D-myo-inositol 3-phosphate + ceramide-2 (C26) + 2 H+ | cytoplasm | - | ISC1 | -
r_0622: IPS phospholipase C | H2O + inositol-P-ceramide C (C24) => 1D-myo-inositol 3-phosphate + ceramide-3 (C24) + 2 H+ | cytoplasm | - | ISC1 | -
r_0623: IPS phospholipase C | H2O + inositol-P-ceramide C (C26) => 1D-myo-inositol 3-phosphate + ceramide-3 (C26) + 2 H+ | cytoplasm | - | ISC1 | -
r_0624: IPS phospholipase C | H2O + inositol-P-ceramide D (C24) => 1D-myo-inositol 3-phosphate + ceramide-4 (C24) + 2 H+ | cytoplasm | - | ISC1 | -
r_0625: IPS phospholipase C | H2O + inositol-P-ceramide D (C26) => 1D-myo-inositol 3-phosphate + ceramide-4 (C26) + 2 H+ | cytoplasm | - | ISC1 | -
r_0626: IPS phospholipase C | H2O + mannosylinositol phosphorylceramide A (C24) => ceramide-1 (C24) + mannose-1D-myo-inositol 1-phosphate | cytoplasm | - | ISC1 | -
r_0627: IPS phospholipase C | H2O + mannosylinositol phosphorylceramide A (C26) => ceramide-1 (C26) + mannose-1D-myo-inositol 1-phosphate | cytoplasm | - | ISC1 | -
r_0628: IPS phospholipase C | H2O + mannosylinositol phosphorylceramide B' (C24) => ceramide-2' (C24) + mannose-1D-myo-inositol 1-phosphate | cytoplasm | - | ISC1 | -
r_0629: IPS phospholipase C | H2O + mannosylinositol phosphorylceramide B' (C26) => ceramide-2' (C26) + mannose-1D-myo-inositol 1-phosphate | cytoplasm | - | ISC1 | -
r_0630: IPS phospholipase C | H2O + mannosylinositol phosphorylceramide B (C24) => ceramide-2 (C24) + mannose-1D-myo-inositol 1-phosphate | cytoplasm | - | ISC1 | -
r_0631: IPS phospholipase C | H2O + mannosylinositol phosphorylceramide B (C26) => ceramide-2 (C26) + mannose-1D-myo-inositol 1-phosphate | cytoplasm | - | ISC1 | -
r_0632: IPS phospholipase C | H2O + mannosylinositol phosphorylceramide C (C24) => ceramide-3 (C24) + mannose-1D-myo-inositol 1-phosphate | cytoplasm | - | ISC1 | -
r_0633: IPS phospholipase C | H2O + mannosylinositol phosphorylceramide C (C26) => ceramide-3 (C26) + mannose-1D-myo-inositol 1-phosphate | cytoplasm | - | ISC1 | -
r_0634: IPS phospholipase C | H2O + mannosylinositol phosphorylceramide D (C24) => ceramide-4 (C24) + mannose-1D-myo-inositol 1-phosphate | cytoplasm | - | ISC1 | -
r_0635: IPS phospholipase C | H2O + mannosylinositol phosphorylceramide D (C26) => ceramide-4 (C26) + mannose-1D-myo-inositol 1-phosphate | cytoplasm | - | ISC1 | -
r_0636: IPS phospholipase C | H2O + inositol phosphomannosylinositol phosphoceramide A (C24) => ceramide-1 (C24) + mannose-(1D-myo-inositol 1-phosphate)2 | cytoplasm | - | ISC1 | -
r_0637: IPS phospholipase C | H2O + inositol phosphomannosylinositol phosphoceramide A (C26) => ceramide-1 (C26) + mannose-(1D-myo-inositol 1-phosphate)2 | cytoplasm | - | ISC1 | -
r_0638: IPS phospholipase C | H2O + inositol phosphomannosylinositol phosphoceramide B' (C24) => ceramide-2' (C24) + mannose-(1D-myo-inositol 1-phosphate)2 | cytoplasm | - | ISC1 | -
r_0639: IPS phospholipase C | H2O + inositol phosphomannosylinositol phosphoceramide B' (C26) => ceramide-2' (C26) + mannose-(1D-myo-inositol 1-phosphate)2 | cytoplasm | - | ISC1 | -
r_0640: IPS phospholipase C | H2O + inositol phosphomannosylinositol phosphoceramide B (C24) => ceramide-2 (C24) + mannose-(1D-myo-inositol 1-phosphate)2 | cytoplasm | - | ISC1 | -
r_0641: IPS phospholipase C | H2O + inositol phosphomannosylinositol phosphoceramide B (C26) => ceramide-2 (C26) + mannose-(1D-myo-inositol 1-phosphate)2 | cytoplasm | - | ISC1 | -
r_0642: IPS phospholipase C | H2O + inositol phosphomannosylinositol phosphoceramide C (C24) => ceramide-3 (C24) + mannose-(1D-myo-inositol 1-phosphate)2 | cytoplasm | - | ISC1 | -
r_0643: IPS phospholipase C | H2O + inositol phosphomannosylinositol phosphoceramide C (C26) => ceramide-3 (C26) + mannose-(1D-myo-inositol 1-phosphate)2 | cytoplasm | - | ISC1 | -
r_0644: IPS phospholipase C | H2O + inositol phosphomannosylinositol phosphoceramide D (C24) => ceramide-4 (C24) + mannose-(1D-myo-inositol 1-phosphate)2 | cytoplasm | - | ISC1 | -
r_0645: IPS phospholipase C | H2O + inositol phosphomannosylinositol phosphoceramide D (C26) => ceramide-4 (C26) + mannose-(1D-myo-inositol 1-phosphate)2 | cytoplasm | - | ISC1 | -
r_0646: IPS phospholipase C | H2O + inositol-P-ceramide A (C24) => 1D-myo-inositol 1-phosphate + ceramide-1 (C24) + 2 H+ | cytoplasm | - | ISC1 | -
r_0647: IPS phospholipase C | H2O + inositol-P-ceramide A (C26) => 1D-myo-inositol 1-phosphate + ceramide-1 (C26) + 2 H+ | cytoplasm | - | ISC1 | -
r_0648: IPS phospholipase C | H2O + inositol-P-ceramide B' (C24) => 1D-myo-inositol 1-phosphate + ceramide-2' (C24) + 2 H+ | cytoplasm | - | ISC1 | -
r_0649: IPS phospholipase C | H2O + inositol-P-ceramide B' (C26) => 1D-myo-inositol 1-phosphate + ceramide-2' (C26) + 2 H+ | cytoplasm | - | ISC1 | -
r_0650: IPS phospholipase C | H2O + inositol-P-ceramide B (C24) => 1D-myo-inositol 1-phosphate + ceramide-2 (C24) + 2 H+ | cytoplasm | - | ISC1 | -
r_0651: IPS phospholipase C | H2O + inositol-P-ceramide B (C26) => 1D-myo-inositol 1-phosphate + ceramide-2 (C26) + 2 H+ | cytoplasm | - | ISC1 | -
r_0652: IPS phospholipase C | H2O + inositol-P-ceramide C (C24) => 1D-myo-inositol 1-phosphate + ceramide-3 (C24) + 2 H+ | cytoplasm | - | ISC1 | -
r_0653: IPS phospholipase C | H2O + inositol-P-ceramide C (C26) => 1D-myo-inositol 1-phosphate + ceramide-3 (C26) + 2 H+ | cytoplasm | - | ISC1 | -
r_0654: IPS phospholipase C | H2O + inositol-P-ceramide D (C24) => 1D-myo-inositol 1-phosphate + ceramide-4 (C24) + 2 H+ | cytoplasm | - | ISC1 | -
r_0655: IPS phospholipase C | H2O + inositol-P-ceramide D (C26) => 1D-myo-inositol 1-phosphate + ceramide-4 (C26) + 2 H+ | cytoplasm | - | ISC1 | -
r_0993: serine palmitotransferase | H+ + L-serine + palmitoyl-CoA => 3-ketosphinganine + CO2 + CoA | cytoplasm | - | LCB1 and SAC1 and LCB2 and ORM1 and ORM2 and TSC3 | -
r_0041: 3-dehydrosphinganine reductase | 3-ketosphinganine + H+ + NADPH => NADP(+) + sphinganine | cytoplasm | - | TSC10 | -
r_0263: ceramide-1 synthase (24C) | sphinganine + tetracosanoyl-CoA => ceramide-1 (C24) + CoA + H+ | cytoplasm | - | LAC1 and LAG1 and LIP1 | -
r_0264: ceramide-1 synthase (26C) | hexacosanoyl-CoA + sphinganine => ceramide-1 (C26) + CoA + H+ | cytoplasm | - | LAC1 and LAG1 and LIP1 | -
r_0922: phytosphingosine synthesis | H+ + NADPH + oxygen + sphinganine => H2O + NADP(+) + phytosphingosine | cytoplasm | - | SUR2 | -
r_1007: sphingolipid long chain base kinase (sphinganine) | ATP + sphinganine => ADP + H+ + sphinganine 1-phosphate | cytoplasm | - | LCB5 or LCB4 | -
r_1003: sphinganine phosphate lyase | sphinganine 1-phosphate => hexadecanal + O-phosphoethanolamine | cytoplasm | - | DPL1 | -
r_1005: sphingoid base-phosphate phosphatase (sphinganine 1-phosphatase) | H2O + sphinganine 1-phosphate => phosphate + sphinganine | cytoplasm | - | LCB3 or YSR3 | -
r_4295: 2-Propyn-1-al:NAD+ oxidoreductase | H2O + NAD + 2-Propynal <=> 2 H+ + NADH + Propynoate | cytoplasm | - | HFD1 | -
r_4300: 3alpha,7alpha-Dihydroxy-5beta-cholestan-26-al:NAD+ oxidoreductase | H2O + NAD + 3alpha,7alpha-Dihydroxy-5beta-cholestan-26-al <=> 2 H+ + NADH + 3alpha,7alpha-Dihydroxy-5beta-cholestanate | cytoplasm | - | HFD1 | -

Genes: TSC10, SUR2, SCS7, LAC1, LAG1, LIP1, YDC1, ISC1, DPL1, LCB1, SAC1, LCB2, ORM1, ORM2, TSC3, LCB3, YSR3, LCB5, LCB4, HFD1